Glycerolipid metabolism - Acinetobacter sp. C26M
KEGG pathway accz00561
Organism: Acinetobacter sp. C26M
Genes are placed on KEGG's reference pathway by orthology. The organism may not use every step.
Only part of this genome's gene assignments is listed here.
Class: Metabolism > Lipid metabolism

Reactions
* sn-Glycerol 3-phosphate => 1-Acyl-sn-glycerol 3-phosphate. sn-Glycerol 3-phosphate + Acyl-CoA <=> 1-Acyl-sn-glycerol 3-phosphate + CoA (R00851, EC 2.3.1.15). Catalysed by glycerol-3-phosphate O-acyltransferase: plsB (NDN11_01950).
